oleate biosynthesis III (cyanobacteria) in Stanieria cyanosphaera
Subsystem of Stanieria-Cyanosphaera (paromita98/RECONSTRUCTION-OF-GENOME-SCALE-METABOLIC-MODEL), a genome-scale metabolic model of Stanieria cyanosphaera. It holds 17 reactions and 1 gene.

reaction | equation | compartment | EC | gene rule | PMID
rxn06141_c0: Acyl-CoA:2-acyl-sn-glycerol-3-phosphate O-acyltransferase | Acyl-CoA + 2-Acyl-sn-glycerol 3-phosphate → H+ + CoA + 1,2-diacyl-sn-glycerol 3-phosphate | cytosol | 2.3.1.51 | NC_019748_1_3437989_3438633 | -
rxn08083_c0: 1-tetradecanoyl-sn-glycerol 3-phosphate O-acyltransferase (n-C12:0) | H+ + Dodecanoyl-ACP + 1-dodecanoyl-sn-glycerol 3-phosphate → ACP + 1,2-didodecanoyl-sn-glycerol 3-phosphate | cytosol | 2.3.1.51 | NC_019748_1_3437989_3438633 | -
rxn08084_c0: 1-tetradecanoyl-sn-glycerol 3-phosphate O-acyltransferase (n-C14:0) | H+ + Myristoyl-ACP + 1-tetradecanoyl-sn-glycerol 3-phosphate ⇌ ACP + 1,2-ditetradecanoyl-sn-glycerol 3-phosphate | cytosol | 2.3.1.51 | NC_019748_1_3437989_3438633 | -
rxn08085_c0: 1-tetradec-7-enoyl-sn-glycerol 3-phosphate O-acyltransferase (n-C14:1) | Tetradecenoyl-ACP + 1-tetradec-7-enoyl-sn-glycerol 3-phosphate → ACP + 1,2-ditetradec-7-enoyl-sn-glycerol 3-phosphate | cytosol | 2.3.1.51 | NC_019748_1_3437989_3438633 | -
rxn08086_c0: 1-hexadecanoyl-sn-glycerol 3-phosphate O-acyltransferase (n-C16:0) | Palmitoyl-ACP + 1-hexadecanoyl-sn-glycerol 3-phosphate → ACP + 1,2-dihexadecanoyl-sn-glycerol 3-phosphate | cytosol | 2.3.1.51 | NC_019748_1_3437989_3438633 | -
rxn08087_c0: 1-hexadec-7-enoyl-sn-glycerol 3-phosphate O-acyltransferase (n-C16:1) | Hexadecenoyl-ACP + 1-hexadec-9-enoyl-sn-glycerol 3-phosphate → ACP + 1,2-dihexadec-9-enoyl-sn-glycerol 3-phosphate | cytosol | 2.3.1.51 | NC_019748_1_3437989_3438633 | -
rxn08088_c0: 1-octadecanoyl-sn-glycerol 3-phosphate O-acyltransferase (n-C18:0) | H+ + Octadecanoyl-ACP + 1-octadecanoyl-sn-glycerol 3-phosphate → ACP + 1,2-dioctadecanoyl-sn-glycerol 3-phosphate | cytosol | 2.3.1.51 | NC_019748_1_3437989_3438633 | -
rxn08089_c0: 1-octadec-7-enoyl-sn-glycerol 3-phosphate O-acyltransferase (n-C18:1) | Octadecenoyl-ACP + 1-octadec-11-enoyl-sn-glycerol 3-phosphate → ACP + 1,2-dioctadec-11-enoyl-sn-glycerol 3-phosphate | cytosol | 2.3.1.51 | NC_019748_1_3437989_3438633 | -
rxn10211_c0: palmitoyl-1-acylglycerol-3-phosphate O-acyltransferase | Palmitoyl-CoA + 1-hexadecanoyl-sn-glycerol 3-phosphate → CoA + 1,2-dihexadecanoyl-sn-glycerol 3-phosphate | cytosol | 2.3.1.51 | NC_019748_1_3437989_3438633 | -
rxn10212_c0: myristoyl-1-acylglycerol-3-phosphate O-acyltransferase | H+ + Myristoyl-CoA + 1-tetradecanoyl-sn-glycerol 3-phosphate → CoA + 1,2-ditetradecanoyl-sn-glycerol 3-phosphate | cytosol | 2.3.1.51 | NC_019748_1_3437989_3438633 | -
rxn10213_c0: stearoyl-1-acylglycerol-3-phosphate O-acyltransferase | H+ + strcoa + 1-octadecanoyl-sn-glycerol 3-phosphate → CoA + 1,2-dioctadecanoyl-sn-glycerol 3-phosphate | cytosol | 2.3.1.51 | NC_019748_1_3437989_3438633 | -
rxn10214_c0: isoheptadecanoyl-1-acylglycerol-3-phosphate O-acyltransferase | fa11coa + 1-isoheptadecanoyl-sn-glycerol 3-phosphate → H+ + CoA + 1,2-diisoheptadecanoyl-sn-glycerol 3-phosphate | cytosol | 2.3.1.51 | NC_019748_1_3437989_3438633 | -
rxn10215_c0: anteisoheptadecanoyl-1-acylglycerol-3-phosphate O-acyltransferase | fa12coa + 1-anteisoheptadecanoyl-sn-glycerol 3-phosphate → H+ + CoA + 1,2-dianteisoheptadecanoyl-sn-glycerol 3-phosphate | cytosol | 2.3.1.51 | NC_019748_1_3437989_3438633 | -
rxn10216_c0: isotetradecanoyl-1-acylglycerol-3-phosphate O-acyltransferase | fa1coa + 1-isotetradecanoyl-sn-glycerol 3-phosphate → H+ + CoA + 1,2-diisotetradecanoyl-sn-glycerol 3-phosphate | cytosol | 2.3.1.51 | NC_019748_1_3437989_3438633 | -
rxn10217_c0: isopentadecanoyl-1-acylglycerol-3-phosphate O-acyltransferase | fa3coa + 1-isopentadecanoyl-sn-glycerol 3-phosphate → H+ + CoA + 1,2-diisopentadecanoyl-sn-glycerol 3-phosphate | cytosol | 2.3.1.51 | NC_019748_1_3437989_3438633 | -
rxn10218_c0: anteisopentadecanoyl-1-acylglycerol-3-phosphate O-acyltransferase | fa4coa + 1-anteisopentadecanoyl-sn-glycerol 3-phosphate → H+ + CoA + 1,2-dianteisopentadecanoyl-sn-glycerol 3-phosphate | cytosol | 2.3.1.51 | NC_019748_1_3437989_3438633 | -
rxn10219_c0: isohexadecanoyl-1-acylglycerol-3-phosphate O-acyltransferase | fa6coa + 1-isohexadecanoyl-sn-glycerol 3-phosphate → H+ + CoA + 1,2-diisohexadecanoyl-sn-glycerol 3-phosphate | cytosol | 2.3.1.51 | NC_019748_1_3437989_3438633 | -